One subsystem of Serinicoccus-marinus (paromita98/RECONSTRUCTION-OF-GENOME-SCALE-METABOLIC-MODEL), a genome-scale metabolic model of Serinicoccus marinus: 3 reactions and 4 genes.

- H+ + NADH + Maleylacetate => NAD + 3-Oxoadipate in the cytosol. 3-oxoadipate:NAD+ oxidoreductase (EC 1.3.1.32), encoded by NZ_CP043808_1_1169361_1170830 or NZ_CP043808_1_118565_117198 or NZ_CP043808_1_1233613_1234986 or NZ_CP043808_1_1243233_1244681. KEGG R02988; MetaNetX MNXR107871.
- H+ + NADPH + Maleylacetate => NADP + 3-Oxoadipate in the cytosol. 3-oxoadipate:NADP+ oxidoreductase (EC 1.3.1.32), encoded by NZ_CP043808_1_1169361_1170830 or NZ_CP043808_1_118565_117198 or NZ_CP043808_1_1233613_1234986 or NZ_CP043808_1_1243233_1244681. KEGG R02989; MetaNetX MNXR107872.
- H+ + NADH + 5-Methylmaleylacetate => NAD + 2-Methyl-3-oxoadipate in the cytosol. maleylacetate reductase (EC 1.3.1.32), encoded by NZ_CP043808_1_1169361_1170830 or NZ_CP043808_1_118565_117198 or NZ_CP043808_1_1233613_1234986 or NZ_CP043808_1_1243233_1244681.

Subsystem: 4-sulfocatechol degradation